A KEGG organism pathway
Organism: Methanospirillum stamsii (Prokaryotes > Archaea > Methanobacteriota > Methanospirillum)
Genes are placed on KEGG's reference pathway by orthology. The organism may not use every step.
Only part of this genome's gene assignments is listed here.

Reactions:
- (R)-Mevalonate <=> (R)-5-Phosphomevalonate. ATP + (R)-Mevalonate <=> ADP + (R)-5-Phosphomevalonate (R02245, EC 2.7.1.36). Catalysed by mevalonate kinase: mvk (ACKUB1_07980).
- L-Glutamyl-tRNA(Glu) <=> (S)-4-Amino-5-oxopentanoate. L-Glutamyl-tRNA(Glu) + NADPH + H+ <=> (S)-4-Amino-5-oxopentanoate + tRNA(Glu) + NADP+ (R04109, EC 1.2.1.70). Catalysed by glutamyl-tRNA reductase: hemA (ACKUB1_09785).
- 6,7-Dimethyl-8-(D-ribityl)lumazine <=> Riboflavin. 2 6,7-Dimethyl-8-(D-ribityl)lumazine <=> Riboflavin + 5-Amino-6-(1-D-ribitylamino)uracil (R00066, EC 2.5.1.9). Catalysed by riboflavin synthase: ribC (ACKUB1_05830).
- (2S,4S)-4-Hydroxy-2,3,4,5-tetrahydrodipicolinate <=> 2,3,4,5-Tetrahydrodipicolinate. 2,3,4,5-Tetrahydrodipicolinate + NAD+ + H2O <=> (2S,4S)-4-Hydroxy-2,3,4,5-tetrahydrodipicolinate + NADH + H+ (R04198, EC 1.17.1.8). Catalysed by 4-hydroxy-tetrahydrodipicolinate reductase: dapB (ACKUB1_01390).
- (2S,4S)-4-Hydroxy-2,3,4,5-tetrahydrodipicolinate <=> 2,3,4,5-Tetrahydrodipicolinate. 2,3,4,5-Tetrahydrodipicolinate + NADP+ + H2O <=> (2S,4S)-4-Hydroxy-2,3,4,5-tetrahydrodipicolinate + NADPH + H+ (R04199, EC 1.17.1.8). Catalysed by 4-hydroxy-tetrahydrodipicolinate reductase: dapB.
- LL-2,6-Diaminoheptanedioate <=> meso-2,6-Diaminoheptanedioate (R02735, EC 5.1.1.7). Catalysed by diaminopimelate epimerase: dapF (ACKUB1_04995).
- N-Acetyl-L-glutamate <=> N-Acetyl-L-glutamate 5-phosphate. ATP + N-Acetyl-L-glutamate <=> ADP + N-Acetyl-L-glutamate 5-phosphate (R02649, EC 2.7.2.8). Catalysed by acetylglutamate kinase: argB (ACKUB1_06180).
- 2-Phospho-D-glycerate <=> 3-Phospho-D-glycerate (R01518, EC 5.4.2.11). Catalysed by 2,3-bisphosphoglycerate-dependent phosphoglycerate mutase: gpmA (ACKUB1_04955).
- N-Acetyl-L-glutamate 5-semialdehyde <=> N-Acetyl-L-glutamate 5-phosphate. N-Acetyl-L-glutamate 5-semialdehyde + Orthophosphate + NADP+ <=> N-Acetyl-L-glutamate 5-phosphate + NADPH + H+ (R03443, EC 1.2.1.38). Catalysed by N-acetyl-gamma-glutamyl-phosphate reductase: argC (ACKUB1_06195).
- D-Glyceraldehyde 3-phosphate <=> Glycerone phosphate (R01015, EC 5.3.1.1). Catalysed by triosephosphate isomerase (TIM): tpiA (ACKUB1_14400).
- Sirohydrochlorin <=> Nickel-sirohydrochlorin. Sirohydrochlorin + Nickel(2+) <=> Nickel-sirohydrochlorin + 2 H+ (R11626, EC 4.99.1.11). Catalysed by sirohydrochlorin cobalto/nickelchelatase: cfbA (ACKUB1_15615).
- Succinate <=> Succinyl-CoA. ATP + Succinate + CoA <=> ADP + Orthophosphate + Succinyl-CoA (R00405, EC 6.2.1.5). Catalysed by succinyl-CoA synthetase alpha subunit: sucD (ACKUB1_10565).
- 2-(Formamido)-N1-(5'-phosphoribosyl)acetamidine <=> Aminoimidazole ribotide. ATP + 2-(Formamido)-N1-(5'-phosphoribosyl)acetamidine <=> ADP + Orthophosphate + Aminoimidazole ribotide (R04208, EC 6.3.3.1). Catalysed by phosphoribosylformylglycinamidine cyclo-ligase: purM (ACKUB1_07170).

Name of this pathway: Biosynthesis of secondary metabolites - Methanospirillum stamsii
KEGG pathway mstm01110
Class: Pathway map
